One subsystem of 2702.157 (emmamglass/bacterialvaginosis_interactions), a genome-scale metabolic model of Gardnerella vaginalis: 3 reactions and 2 genes.
The model file names no subsystems; reactions are grouped by the subsystem or pathway that their identifiers have in BiGG, VMH, KEGG or MetaCyc, so a group may be only a fragment of its pathway.
Identifiers like noa:BKM31_32915 are KEGG genes, often of other species, which seem to stand in for this genome's matching genes.

1. (R)-Prunasin beta-D-glucohydrolase, EC 3.2.1.118
   H2O + (R)-Prunasin <=> Mandelonitrile + ALPHA-D-GLUCOSE  (cytosol)
   Genes: noa:BKM31_32915 or now:GBF35_11770

2. amygdalin beta-glucosidase, EC 3.2.1.117
   (R)-Prunasin + ALPHA-D-GLUCOSE <=> (R)-Amygdalin + H2O  (cytosol)
   Genes: noa:BKM31_32915 or now:GBF35_11770

3. rxn40387_c
   UDP-glucose + (R)-Prunasin <=> UDP + (R)-Amygdalin  (cytosol)

Subsystem: Cyanoamino acid metabolism